Pathway: Metabolic pathways - Methylocaldum szegediense (part 4 of 7)
KEGG pathway msze01100
Organism: Methylocaldum szegediense (Prokaryotes > Bacteria > other Gammaproteobacteria > Methylocaldum)
Projected from a reference pathway through KEGG orthologs, so not all of it need apply to this organism.

## KDO2-lipid A biosynthesis, Raetz pathway, LpxL-LpxM type (module M00060, partly present)
(8) 3-Deoxy-D-manno-octulosonyl-lipid IV(A) <=> KDO2-lipid IVA. 3-Deoxy-D-manno-octulosonyl-lipid IV(A) + CMP-3-deoxy-D-manno-octulosonate <=> KDO2-lipid IVA + CMP (R05074, EC 2.4.99.13). Catalysed by 3-deoxy-D-manno-octulosonic-acid transferase: waaA.
(9) KDO2-lipid IVA <=> Lauroyl-KDO2-lipid IV(A). Reaction R05146. No gene is listed for this step.
(10) Lauroyl-KDO2-lipid IV(A) <=> KDO2-lipid A. Reaction R05075. No gene is listed for this step.

## Ubiquinone biosynthesis, prokaryotes, chorismate (+ polyprenyl-PP) => ubiquinol (module M00117, partly present)
(1) Chorismate <=> 4-Hydroxybenzoate. 4-Hydroxybenzoate + Pyruvate <=> Chorismate (R01302, EC 4.1.3.40). Catalysed by chorismate lyase: ubiC (MSZNOR_1179); chorismate lyase / 3-hydroxybenzoate synthase: MSZNOR_3700.
(2) 4-Hydroxybenzoate + all-trans-Polyprenyl diphosphate <=> 4-Hydroxy-3-polyprenylbenzoate. all-trans-Polyprenyl diphosphate + 4-Hydroxybenzoate <=> 4-Hydroxy-3-polyprenylbenzoate + Diphosphate (R05000, EC 2.5.1.39). Catalysed by 4-hydroxybenzoate polyprenyltransferase: ubiA (MSZNOR_1178).
(3) 4-Hydroxy-3-polyprenylbenzoate <=> 2-Polyprenylphenol. 2-Polyprenylphenol + CO2 <=> 4-Hydroxy-3-polyprenylbenzoate (R04985, EC 4.1.1.98). Catalysed by 4-hydroxy-3-polyprenylbenzoate decarboxylase: ubiD (MSZNOR_3061); flavin prenyltransferase: ubiX (MSZNOR_4950).
(4) 2-Polyprenylphenol <=> 2-Polyprenyl-6-hydroxyphenol. Reaction R08768. No gene is listed for this step.
(5) 2-Polyprenyl-6-hydroxyphenol <=> 2-Polyprenyl-6-methoxyphenol. 2-Polyprenyl-6-hydroxyphenol + S-Adenosyl-L-methionine <=> 2-Polyprenyl-6-methoxyphenol + S-Adenosyl-L-homocysteine (R08769, EC 2.1.1.222). Catalysed by 2-polyprenyl-6-hydroxyphenyl methylase / 3-demethylubiquinone-9 3-methyltransferase: ubiG (MSZNOR_1248), ubiG (MSZNOR_4922).
(6) 2-Polyprenyl-6-methoxyphenol <=> 2-Methoxy-6-all-trans-polyprenyl-1,4-benzoquinol. 2-Polyprenyl-6-methoxyphenol + Oxygen <=> 2-Methoxy-6-all-trans-polyprenyl-1,4-benzoquinol + H2O (R12658, EC 1.14.13.-). Catalysed by 2-octaprenyl-6-methoxyphenol hydroxylase: ubiH (MSZNOR_2828).
(7) 2-Methoxy-6-all-trans-polyprenyl-1,4-benzoquinol <=> 5-Methoxy-2-methyl-3-(all-trans-polyprenyl)benzene-1,4-diol. S-Adenosyl-L-methionine + 2-Methoxy-6-all-trans-polyprenyl-1,4-benzoquinol <=> S-Adenosyl-L-homocysteine + 5-Methoxy-2-methyl-3-(all-trans-polyprenyl)benzene-1,4-diol (R09737, EC 2.1.1.201). Catalysed by demethylmenaquinone methyltransferase / 2-methoxy-6-polyprenyl-1,4-benzoquinol methylase: ubiE (MSZNOR_1188), MSZNOR_2085.
(8) 5-Methoxy-2-methyl-3-(all-trans-polyprenyl)benzene-1,4-diol <=> 3-Demethylubiquinol. 5-Methoxy-2-methyl-3-(all-trans-polyprenyl)benzene-1,4-diol + Reduced acceptor + Oxygen <=> 3-Demethylubiquinol + Acceptor + H2O (R12067, EC 1.14.99.60). Catalysed by 3-demethoxyubiquinol 3-hydroxylase: ubiF (MSZNOR_1156).
(9) 3-Demethylubiquinol <=> Ubiquinol. S-Adenosyl-L-methionine + 3-Demethylubiquinol <=> S-Adenosyl-L-homocysteine + Ubiquinol (R12657, EC 2.1.1.64). Catalysed by 2-polyprenyl-6-hydroxyphenyl methylase / 3-demethylubiquinone-9 3-methyltransferase: ubiG.

## C5 isoprenoid biosynthesis, non-mevalonate pathway (module M00096, partly present)
(1) D-Glyceraldehyde 3-phosphate + Pyruvate <=> 1-Deoxy-D-xylulose 5-phosphate. Pyruvate + D-Glyceraldehyde 3-phosphate <=> 1-Deoxy-D-xylulose 5-phosphate + CO2 (R05636, EC 2.2.1.7). Catalysed by 1-deoxy-D-xylulose-5-phosphate synthase: dxs (MSZNOR_4588).
(2) 1-Deoxy-D-xylulose 5-phosphate <=> 2-C-Methyl-D-erythritol 4-phosphate. 2-C-Methyl-D-erythritol 4-phosphate + NADP+ <=> 1-Deoxy-D-xylulose 5-phosphate + NADPH + H+ (R05688, EC 1.1.1.267). Catalysed by 1-deoxy-D-xylulose-5-phosphate reductoisomerase: dxr (MSZNOR_3624).
(3) 2-C-Methyl-D-erythritol 4-phosphate <=> 4-(Cytidine 5'-diphospho)-2-C-methyl-D-erythritol. 2-C-Methyl-D-erythritol 4-phosphate + CTP <=> 4-(Cytidine 5'-diphospho)-2-C-methyl-D-erythritol + Diphosphate (R05633, EC 2.7.7.60). Catalysed by 2-C-methyl-D-erythritol 4-phosphate cytidylyltransferase: ispD (MSZNOR_4501).
(4) 4-(Cytidine 5'-diphospho)-2-C-methyl-D-erythritol <=> 2-Phospho-4-(cytidine 5'-diphospho)-2-C-methyl-D-erythritol. 4-(Cytidine 5'-diphospho)-2-C-methyl-D-erythritol + ATP <=> 2-Phospho-4-(cytidine 5'-diphospho)-2-C-methyl-D-erythritol + ADP (R05634, EC 2.7.1.148). Catalysed by 4-diphosphocytidyl-2-C-methyl-D-erythritol kinase: ispE (MSZNOR_2788).
(5) 2-Phospho-4-(cytidine 5'-diphospho)-2-C-methyl-D-erythritol <=> 2-C-Methyl-D-erythritol 2,4-cyclodiphosphate. 2-Phospho-4-(cytidine 5'-diphospho)-2-C-methyl-D-erythritol <=> 2-C-Methyl-D-erythritol 2,4-cyclodiphosphate + CMP (R05637, EC 4.6.1.12). Catalysed by 2-C-methyl-D-erythritol 2,4-cyclodiphosphate synthase: ispF (MSZNOR_4500).
(6) 2-C-Methyl-D-erythritol 2,4-cyclodiphosphate <=> 1-Hydroxy-2-methyl-2-butenyl 4-diphosphate. 2-C-Methyl-D-erythritol 2,4-cyclodiphosphate + 2 Reduced ferredoxin <=> 1-Hydroxy-2-methyl-2-butenyl 4-diphosphate + H2O + 2 Oxidized ferredoxin (R08689, EC 1.17.7.1). Catalysed by (E)-4-hydroxy-3-methylbut-2-enyl-diphosphate synthase: ispG (MSZNOR_0595). Alternatively: 1-Hydroxy-2-methyl-2-butenyl 4-diphosphate + H2O + Oxidized flavodoxin <=> 2-C-Methyl-D-erythritol 2,4-cyclodiphosphate + Reduced flavodoxin (R10859, EC 1.17.7.3). Catalysed by (E)-4-hydroxy-3-methylbut-2-enyl-diphosphate synthase: ispG.
(7) 1-Hydroxy-2-methyl-2-butenyl 4-diphosphate <=> Isopentenyl diphosphate. 1-Hydroxy-2-methyl-2-butenyl 4-diphosphate + 2 Reduced ferredoxin + 2 H+ <=> Isopentenyl diphosphate + 2 Oxidized ferredoxin + H2O (R05884, EC 1.17.7.4). Catalysed by 4-hydroxy-3-methylbut-2-en-1-yl diphosphate reductase: ispH (MSZNOR_4933).
(8) Isopentenyl diphosphate <=> Dimethylallyl diphosphate. Reaction R01123. No gene is listed for this step.

## Methionine biosynthesis, aspartate => homoserine => methionine (module M00017, partly present)
(1) L-Aspartate <=> 4-Phospho-L-aspartate. Reaction R00480 (MSZNOR_3633), as in step 1 of module M00016.
(2) 4-Phospho-L-aspartate <=> L-Aspartate 4-semialdehyde. Reaction R02291 (asd), as in step 2 of module M00016.
(3) L-Aspartate 4-semialdehyde <=> L-Homoserine. L-Homoserine + NAD+ <=> L-Aspartate 4-semialdehyde + NADH + H+ (R01773, EC 1.1.1.3). Catalysed by homoserine dehydrogenase: hom (MSZNOR_4357). Alternatively: L-Homoserine + NADP+ <=> L-Aspartate 4-semialdehyde + NADPH + H+ (R01775, EC 1.1.1.3). Catalysed by homoserine dehydrogenase: hom.
(4) L-Homoserine <=> O-Succinyl-L-homoserine. Succinyl-CoA + L-Homoserine <=> CoA + O-Succinyl-L-homoserine (R01777, EC 2.3.1.46). Catalysed by homoserine O-succinyltransferase/O-acetyltransferase: metAS (MSZNOR_1861).
(5) O-Succinyl-L-homoserine <=> L-Cystathionine. Reaction R03260. No gene is listed for this step.
(6) From the product of step 3: L-Homoserine <=> O-Phospho-L-homoserine. Reaction R01771. No gene is listed for this step.
(7) O-Phospho-L-homoserine <=> L-Cystathionine. Reaction R13363. No gene is listed for this step.
(8) L-Cystathionine <=> L-Homocysteine. Reaction R01286. No gene is listed for this step.
(9) L-Homocysteine <=> L-Methionine. 5-Methyltetrahydrofolate + L-Homocysteine <=> Tetrahydrofolate + L-Methionine (R00946, EC 2.1.1.13). Catalysed by 5-methyltetrahydrofolate--homocysteine methyltransferase: metH (MSZNOR_1457). Alternatively: 5-Methyltetrahydropteroyltri-L-glutamate + L-Homocysteine <=> Tetrahydropteroyltri-L-glutamate + L-Methionine (R04405, EC 2.1.1.14). Catalysed by 5-methyltetrahydropteroyltriglutamate--homocysteine methyltransferase: metE (MSZNOR_0963).

## NAD biosynthesis, tryptophan => quinolinate => NAD (module M00912, partly present)
(1) L-Tryptophan <=> L-Formylkynurenine. L-Tryptophan + Oxygen <=> L-Formylkynurenine (R00678, EC 1.13.11.11). Catalysed by tryptophan 2,3-dioxygenase: kynA (MSZNOR_1830), MSZNOR_3064.
(2) L-Formylkynurenine <=> L-Kynurenine. Reaction R01959. No gene is listed for this step.
(3) L-Kynurenine <=> 3-Hydroxy-L-kynurenine. L-Kynurenine + Oxygen + NADPH + H+ <=> 3-Hydroxy-L-kynurenine + NADP+ + H2O (R01960, EC 1.14.13.9). Catalysed by kynurenine 3-monooxygenase: kmo (MSZNOR_2876).
(4) 3-Hydroxy-L-kynurenine <=> 3-Hydroxyanthranilate. 3-Hydroxy-L-kynurenine + H2O <=> 3-Hydroxyanthranilate + L-Alanine (R02668, EC 3.7.1.3). Catalysed by kynureninase: kynU (MSZNOR_2875).
(5) 3-Hydroxyanthranilate <=> 2-Amino-3-carboxymuconate semialdehyde. 3-Hydroxyanthranilate + Oxygen <=> 2-Amino-3-carboxymuconate semialdehyde (R02665, EC 1.13.11.6). Catalysed by 3-hydroxyanthranilate 3,4-dioxygenase: nbaC (MSZNOR_2871).
(6) 2-Amino-3-carboxymuconate semialdehyde <=> Quinolinate. Quinolinate + H2O <=> 2-Amino-3-carboxymuconate semialdehyde (R04293). Non-enzymatic.
(7) Quinolinate <=> Nicotinate D-ribonucleotide. Reaction R03348 (nadC), as in step 3 of module M00115.
(8) Nicotinate D-ribonucleotide <=> Deamino-NAD+. Reaction R03005 (MSZNOR_1738, nadD), as in step 4 of module M00115.
(9) Deamino-NAD+ <=> NAD+. Reaction R00257 (nadE), as in step 5 of module M00115.

## Formaldehyde assimilation, serine pathway (module M00346, partly present)
(1) Glycine <=> L-Serine. Reaction R00945 (glyA), as in step 1 of module M00140.
(2) L-Serine <=> Hydroxypyruvate. Reaction R00588 (sgaA, MSZNOR_1689), as in step 7 of module M00532.
(3) Hydroxypyruvate <=> D-Glycerate. Reaction R01388. No gene is listed for this step.
(4) D-Glycerate <=> 2-Phospho-D-glycerate. Reaction R08572. No gene is listed for this step.
(5) 2-Phospho-D-glycerate <=> Phosphoenolpyruvate. Reaction R00658 (eno), as in step 9 of module M00001.
(6) Phosphoenolpyruvate <=> Oxaloacetate. Reaction R00345. No gene is listed for this step.
(7) Oxaloacetate <=> (S)-Malate. Reaction R00342 (mdh), as in step 10 of module M00009.
(8) (S)-Malate <=> L-Malyl-CoA. ATP + (S)-Malate + CoA <=> ADP + Orthophosphate + L-Malyl-CoA (R01256, EC 6.2.1.9). Catalysed by malate-CoA ligase subunit alpha: sucD (MSZNOR_4942); malate-CoA ligase subunit beta: sucC (MSZNOR_4943).
(9) L-Malyl-CoA <=> Glyoxylate. L-Malyl-CoA <=> Acetyl-CoA + Glyoxylate (R00473, EC 4.1.3.24). Catalysed by malyl-CoA/(S)-citramalyl-CoA lyase: mcl (MSZNOR_4946).
(10) Glyoxylate <=> Glycine. Reaction R00588 (sgaA, MSZNOR_1689), as in step 7 of module M00532.

## De novo pyrimidine biosynthesis, glutamine (+ PRPP) => UMP (module M00051, partly present)
(1) L-Glutamine <=> Carbamoyl phosphate. 2 ATP + L-Glutamine + HCO3- + H2O <=> 2 ADP + Orthophosphate + L-Glutamate + Carbamoyl phosphate (R00575, EC 6.3.5.5). Catalysed by carbamoyl-phosphate synthase large subunit: carB (MSZNOR_1859); carbamoyl-phosphate synthase small subunit: carA (MSZNOR_1860).
(2) Carbamoyl phosphate <=> N-Carbamoyl-L-aspartate. Carbamoyl phosphate + L-Aspartate <=> Orthophosphate + N-Carbamoyl-L-aspartate (R01397, EC 2.1.3.2). Catalysed by aspartate carbamoyltransferase catalytic subunit: pyrB (MSZNOR_3075).
(3) N-Carbamoyl-L-aspartate <=> (S)-Dihydroorotate. (S)-Dihydroorotate + H2O <=> N-Carbamoyl-L-aspartate (R01993, EC 3.5.2.3). Catalysed by dihydroorotase: pyrC (MSZNOR_0473), pyrC (MSZNOR_3074).
(4) (S)-Dihydroorotate <=> Orotate. (S)-Dihydroorotate + Quinone <=> Orotate + Hydroquinone (R01868, EC 1.3.5.2). Catalysed by dihydroorotate dehydrogenase: pyrD (MSZNOR_3262).
(5) Orotate + 5-Phospho-alpha-D-ribose 1-diphosphate <=> Orotidine 5'-phosphate. Orotidine 5'-phosphate + Diphosphate <=> Orotate + 5-Phospho-alpha-D-ribose 1-diphosphate (R01870, EC 2.4.2.10). Catalysed by orotate phosphoribosyltransferase: pyrE (MSZNOR_2518).
(6) Orotidine 5'-phosphate <=> UMP. Orotidine 5'-phosphate <=> UMP + CO2 (R00965, EC 4.1.1.23). Catalysed by orotidine-5'-phosphate decarboxylase: pyrF (MSZNOR_3504).

## Tryptophan metabolism, tryptophan => kynurenine => 2-aminomuconate (module M00038, partly present)
(1) L-Tryptophan <=> L-Formylkynurenine. Reaction R00678 (kynA, MSZNOR_3064), as in step 1 of module M00912.
(2) L-Formylkynurenine <=> L-Kynurenine. Reaction R01959. No gene is listed for this step.
(3) L-Kynurenine <=> 3-Hydroxy-L-kynurenine. Reaction R01960 (kmo), as in step 3 of module M00912.
(4) 3-Hydroxy-L-kynurenine <=> 3-Hydroxyanthranilate. Reaction R02668 (kynU), as in step 4 of module M00912.
(5) 3-Hydroxyanthranilate <=> 2-Amino-3-carboxymuconate semialdehyde. Reaction R02665 (nbaC), as in step 5 of module M00912.
(6) 2-Amino-3-carboxymuconate semialdehyde <=> 2-Aminomuconate semialdehyde. 2-Amino-3-carboxymuconate semialdehyde <=> 2-Aminomuconate semialdehyde + CO2 (R04323, EC 4.1.1.45). Catalysed by aminocarboxymuconate-semialdehyde decarboxylase: MSZNOR_2873.
(7) 2-Aminomuconate semialdehyde <=> 2-Aminomuconate. 2-Aminomuconate semialdehyde + NAD+ + H2O <=> 2-Aminomuconate + H+ + NADH (R03889, EC 1.2.1.32). Catalysed by aminomuconate-semialdehyde/2-hydroxymuconate-6-semialdehyde dehydrogenase: dmpC (MSZNOR_2869).

## Thiamine biosynthesis, prokaryotes, AIR (+ DXP/glycine) => TMP/TPP (module M00895, partly present)
(1) Sulfur-carrier protein <=> Adenylyl-[sulfur-carrier protein]. Reaction R07459. No gene is listed for this step.
(2) Adenylyl-[sulfur-carrier protein] <=> Thiocarboxy-[sulfur-carrier protein]. Reaction R07461. No gene is listed for this step.
(3) New starting compound: Glycine <=> Iminoglycine. Glycine + Oxygen <=> Iminoglycine + Hydrogen peroxide (R07463, EC 1.4.3.19). Catalysed by glycine oxidase: thiO (MSZNOR_4609).
(4) 1-Deoxy-D-xylulose 5-phosphate + Iminoglycine + Thiocarboxy-[sulfur-carrier protein] <=> 2-[(2R,5Z)-2-Carboxy-4-methylthiazol-5(2H)-ylidene]ethyl phosphate. 1-Deoxy-D-xylulose 5-phosphate + Iminoglycine + Thiocarboxy-[sulfur-carrier protein] <=> 2-[(2R,5Z)-2-Carboxy-4-methylthiazol-5(2H)-ylidene]ethyl phosphate + Sulfur-carrier protein + 2 H2O (R10247, EC 2.8.1.10). Catalysed by thiazole synthase: thiG (MSZNOR_3681).
(5) 2-[(2R,5Z)-2-Carboxy-4-methylthiazol-5(2H)-ylidene]ethyl phosphate <=> 2-(2-Carboxy-4-methylthiazol-5-yl)ethyl phosphate. Reaction R09977. No gene is listed for this step.
(6) New starting compound: Aminoimidazole ribotide <=> 4-Amino-2-methyl-5-(phosphooxymethyl)pyrimidine. Aminoimidazole ribotide + S-Adenosyl-L-methionine <=> 4-Amino-2-methyl-5-(phosphooxymethyl)pyrimidine + 5'-Deoxyadenosine + L-Methionine + Formate + CO (R03472, EC 4.1.99.17). Catalysed by phosphomethylpyrimidine synthase: thiC (MSZNOR_2967).
(7) 4-Amino-2-methyl-5-(phosphooxymethyl)pyrimidine <=> 4-Amino-5-hydroxymethyl-2-methylpyrimidine diphosphate. ATP + 4-Amino-2-methyl-5-(phosphooxymethyl)pyrimidine <=> ADP + 4-Amino-5-hydroxymethyl-2-methylpyrimidine diphosphate (R04509, EC 2.7.4.7). Catalysed by hydroxymethylpyrimidine/phosphomethylpyrimidine kinase: MSZNOR_2417.
(8) 4-Amino-5-hydroxymethyl-2-methylpyrimidine diphosphate + 2-(2-Carboxy-4-methylthiazol-5-yl)ethyl phosphate <=> Thiamin monophosphate. 4-Amino-5-hydroxymethyl-2-methylpyrimidine diphosphate + 2-(2-Carboxy-4-methylthiazol-5-yl)ethyl phosphate <=> Thiamin monophosphate + Diphosphate + CO2 (R10712, EC 2.5.1.3). Catalysed by thiamine-phosphate pyrophosphorylase: thiE (MSZNOR_3529).
(9) Thiamin monophosphate <=> Thiamin diphosphate. ATP + Thiamin monophosphate <=> ADP + Thiamin diphosphate (R00617, EC 2.7.4.16). Catalysed by thiamine-monophosphate kinase: thiL (MSZNOR_0950).

## Nitrogen cycle (module M01069, partly present)
(1) Nitrogen <=> Ammonia. 16 ATP + Nitrogen + 8 Reduced ferredoxin + 8 H+ + 16 H2O <=> 16 Orthophosphate + 16 ADP + 8 Oxidized ferredoxin + 2 Ammonia + Hydrogen (R05185, EC 1.18.6.1). Catalysed by nitrogenase molybdenum-iron protein alpha chain: nifD (MSZNOR_4727); nitrogenase iron protein NifH: nifH (MSZNOR_2352), nifH (MSZNOR_4726); nitrogenase molybdenum-iron protein beta chain: nifK (MSZNOR_2353), nifK (MSZNOR_4728).
(2) Ammonia <=> Hydroxylamine. Ammonia + Oxygen + Ubiquinol <=> Hydroxylamine + H2O + Ubiquinone (R00148, EC 1.14.99.39). Catalysed by methane/ammonia monooxygenase subunit B: pmoB; methane/ammonia monooxygenase subunit C: MSZNOR_2637, MSZNOR_2642, MSZNOR_2858, pmoC.
(3) Hydroxylamine <=> Nitrite. Hydroxylamine + H2O + 4 Ferricytochrome c <=> Nitrite + 4 Ferrocytochrome c + 5 H+ (R10164, EC 1.7.2.6). Catalysed by hydroxylamine dehydrogenase: hao (MSZNOR_3397).
(4) Nitrite <=> Nitric oxide. Nitric oxide + H2O + Ferricytochrome c <=> Nitrite + Ferrocytochrome c + H+ (R00783, EC 1.7.2.1). Catalysed by nitrite reductase (NO-forming): nirK (MSZNOR_3039). Alternatively: Nitric oxide + H2O + Oxidized azurin <=> Nitrite + Reduced azurin + H+ (R00785, EC 1.7.2.1). Catalysed by nitrite reductase (NO-forming): nirK.
(5) Nitric oxide <=> Nitrous oxide. 2 Nitric oxide + 2 Ferrocytochrome c + 2 H+ <=> Nitrous oxide + 2 Ferricytochrome c + H2O (R00294, EC 1.7.2.5). Catalysed by nitric oxide reductase subunit C: norC (MSZNOR_2303); nitric oxide reductase subunit B: norB (MSZNOR_2304).
(6) Nitrous oxide <=> Nitrogen. Reaction R02804. No gene is listed for this step.
(7) From the product of step 4: Nitric oxide + Ammonia <=> Hydrazine. Reaction R09799. No gene is listed for this step.
(8) Hydrazine <=> Nitrogen. Reaction R07174. No gene is listed for this step.

## Tyrosine degradation, tyrosine => homogentisate (module M00044, partly present)
(1) L-Tyrosine <=> 3-(4-Hydroxyphenyl)pyruvate. L-Tyrosine + 2-Oxoglutarate <=> 3-(4-Hydroxyphenyl)pyruvate + L-Glutamate (R00734, EC 2.6.1.1, 2.6.1.9). Catalysed by aspartate aminotransferase: aatA (MSZNOR_3515); histidinol-phosphate aminotransferase: MSZNOR_1273, hisC.
(2) 3-(4-Hydroxyphenyl)pyruvate <=> Homogentisate. 3-(4-Hydroxyphenyl)pyruvate + Oxygen <=> Homogentisate + CO2 (R02521, EC 1.13.11.27). Catalysed by 4-hydroxyphenylpyruvate dioxygenase: vllY (MSZNOR_1824).
(3) Homogentisate <=> 4-Maleylacetoacetate. Homogentisate + Oxygen <=> 4-Maleylacetoacetate (R02519, EC 1.13.11.5). Catalysed by homogentisate 1,2-dioxygenase: MSZNOR_1825.
(4) 4-Maleylacetoacetate <=> 4-Fumarylacetoacetate (R03181, EC 5.2.1.2). Catalysed by maleylacetoacetate isomerase: maiA (MSZNOR_1827).
(5) 4-Fumarylacetoacetate <=> Acetoacetate + Fumarate. Acetoacetate + Fumarate <=> 4-Fumarylacetoacetate + H2O (R01364, EC 3.7.1.2). Catalysed by fumarylacetoacetate (FAA) hydrolase: MSZNOR_1826.

## ADP-LDmanHep biosynthesis, sedoheptulose-7P => ADP-LDmanHep (module M00064, partly present)
(1) Sedoheptulose 7-phosphate <=> D-glycero-beta-D-manno-Heptose 7-phosphate (R05645, EC 5.3.1.28). Catalysed by D-sedoheptulose 7-phosphate isomerase: diaA (MSZNOR_2834), gmhA (MSZNOR_3943).
(2) D-glycero-beta-D-manno-Heptose 7-phosphate <=> D-glycero-beta-D-manno-Heptose 1,7-bisphosphate. ATP + D-glycero-beta-D-manno-Heptose 7-phosphate <=> ADP + D-glycero-beta-D-manno-Heptose 1,7-bisphosphate (R05646, EC 2.7.1.167). Catalysed by D-beta-D-heptose 7-phosphate kinase / D-beta-D-heptose 1-phosphate adenosyltransferase: hldE (MSZNOR_0510), hldE (MSZNOR_3944).
(3) D-glycero-beta-D-manno-Heptose 1,7-bisphosphate <=> D-glycero-beta-D-manno-Heptose 1-phosphate. D-glycero-beta-D-manno-Heptose 1,7-bisphosphate + H2O <=> D-glycero-beta-D-manno-Heptose 1-phosphate + Orthophosphate (R05647, EC 3.1.3.82). Catalysed by D-glycero-D-manno-heptose 1,7-bisphosphate phosphatase: MSZNOR_1848.
(4) D-glycero-beta-D-manno-Heptose 1-phosphate <=> ADP-D-glycero-beta-D-manno-heptose. ATP + D-glycero-beta-D-manno-Heptose 1-phosphate <=> Diphosphate + ADP-D-glycero-beta-D-manno-heptose (R05644, EC 2.7.7.70). Catalysed by D-beta-D-heptose 7-phosphate kinase / D-beta-D-heptose 1-phosphate adenosyltransferase: hldE.
(5) ADP-D-glycero-beta-D-manno-heptose <=> ADP-L-glycero-beta-D-manno-heptose. Reaction R05176. No gene is listed for this step.

## Pyridoxal phosphate biosynthesis, erythrose-4P => pyridoxal-P (module M00124, partly present)
(1) D-Erythrose 4-phosphate <=> 4-Phospho-D-erythronate. Reaction R01825. No gene is listed for this step.
(2) 4-Phospho-D-erythronate <=> 2-Oxo-3-hydroxy-4-phosphobutanoate. Reaction R04210. No gene is listed for this step.
(3) 2-Oxo-3-hydroxy-4-phosphobutanoate <=> O-Phospho-4-hydroxy-L-threonine. O-Phospho-4-hydroxy-L-threonine + 2-Oxoglutarate <=> 2-Oxo-3-hydroxy-4-phosphobutanoate + L-Glutamate (R05085, EC 2.6.1.52). Catalysed by phosphoserine aminotransferase: serC (MSZNOR_3534).
(4) O-Phospho-4-hydroxy-L-threonine <=> 2-Amino-3-oxo-4-phosphonooxybutyrate. O-Phospho-4-hydroxy-L-threonine + NAD+ <=> 2-Amino-3-oxo-4-phosphonooxybutyrate + NADH + H+ (R05681, EC 1.1.1.262). Catalysed by 4-hydroxythreonine-4-phosphate dehydrogenase: pdxA (MSZNOR_3407).
(5) 2-Amino-3-oxo-4-phosphonooxybutyrate <=> 3-Amino-2-oxopropyl phosphate. 2-Amino-3-oxo-4-phosphonooxybutyrate <=> 3-Amino-2-oxopropyl phosphate + CO2 (R07406, EC 1.1.1.262). Catalysed by 4-hydroxythreonine-4-phosphate dehydrogenase: pdxA.
(6) 3-Amino-2-oxopropyl phosphate <=> Pyridoxine phosphate. 3-Amino-2-oxopropyl phosphate + 1-Deoxy-D-xylulose 5-phosphate <=> Pyridoxine phosphate + Orthophosphate + 2 H2O (R05838, EC 2.6.99.2). Catalysed by pyridoxine 5-phosphate synthase: pdxJ (MSZNOR_1136).
(7) Pyridoxine phosphate <=> Pyridoxal phosphate. Reaction R00278. No gene is listed for this step.

## Proline metabolism (module M00972, partly present)
(1) L-Ornithine <=> L-Glutamate 5-semialdehyde. L-Ornithine + 2-Oxoglutarate <=> L-Glutamate 5-semialdehyde + L-Glutamate (R00667, EC 2.6.1.13). Catalysed by ornithine--oxo-acid transaminase: MSZNOR_4071, MSZNOR_5003.
(2) L-Glutamate 5-semialdehyde <=> (S)-1-Pyrroline-5-carboxylate. L-Glutamate 5-semialdehyde <=> (S)-1-Pyrroline-5-carboxylate + H2O (R03314). Non-enzymatic.
(3) (S)-1-Pyrroline-5-carboxylate <=> L-Proline. L-Proline + NAD+ <=> (S)-1-Pyrroline-5-carboxylate + NADH + H+ (R01248, EC 1.5.1.2). Catalysed by pyrroline-5-carboxylate reductase: proC. Alternatively: Reaction R01251 (proC), as in step 4 of module M00015.
(4) L-Proline <=> (S)-1-Pyrroline-5-carboxylate. Reaction R01253 (MSZNOR_5001), as in step 1 of module M00970.

## Adenine ribonucleotide degradation, AMP => Urate (module M00958, partly present)
(1) AMP <=> IMP. Reaction R00181. No gene is listed for this step.
(2) IMP <=> Inosine. IMP + H2O <=> Inosine + Orthophosphate (R01126, EC 3.1.3.5, 3.1.3.-). Catalysed by 5'-nucleotidase: MSZNOR_5014; 5'/3'-nucleotidase: umpG (MSZNOR_4464); GMP/IMP 5'-nucleotidase: yrfG (MSZNOR_1641).
(3) From the substrate of step 1: AMP <=> Adenosine. AMP + H2O <=> Adenosine + Orthophosphate (R00183, EC 3.1.3.5). Catalysed by 5'-nucleotidase: MSZNOR_5014; 5'/3'-nucleotidase: umpG.
(4) Adenosine <=> Inosine. Adenosine + H2O <=> Inosine + Ammonia (R01560, EC 3.5.4.4). Catalysed by purine-nucleoside/S-methyl-5'-thioadenosine phosphorylase / adenosine deaminase: pgeF.
(5) Inosine <=> Hypoxanthine. Inosine + Orthophosphate <=> Hypoxanthine + alpha-D-Ribose 1-phosphate (R01863, EC 2.4.2.1). Catalysed by purine-nucleoside/S-methyl-5'-thioadenosine phosphorylase / adenosine deaminase: pgeF.
(6) Hypoxanthine <=> Xanthine. Reaction R01768 or R01769. No gene is listed for this step.
(7) Xanthine <=> Urate. Reaction R02103 or R02107. No gene is listed for this step.

## Methanofuran biosynthesis (module M00935, partly present)
(1) D-Glyceraldehyde 3-phosphate <=> (5-Formylfuran-3-yl)methyl phosphate. (5-Formylfuran-3-yl)methyl phosphate + Orthophosphate + 2 H2O <=> 2 D-Glyceraldehyde 3-phosphate (R10935, EC 4.2.3.153). Catalysed by (5-formylfuran-3-yl)methyl phosphate synthase: MSZNOR_3261.
(2) (5-Formylfuran-3-yl)methyl phosphate <=> [5-(Aminomethyl)furan-3-yl]methyl phosphate. Reaction R11038. No gene is listed for this step.
(3) [5-(Aminomethyl)furan-3-yl]methyl phosphate <=> [5-(Aminomethyl)furan-3-yl]methyl diphosphate. [5-(Aminomethyl)furan-3-yl]methyl phosphate + ATP <=> [5-(Aminomethyl)furan-3-yl]methyl diphosphate + ADP (R11039, EC 2.7.4.31). Catalysed by 5-(aminomethyl)-3-furanmethanol phosphate kinase: MSZNOR_2909.
(4) New starting compound: L-Tyrosine <=> Tyramine. Reaction R00736. No gene is listed for this step.
(5) Tyramine <=> gamma-Glutamyltyramine. ATP + Tyramine + L-Glutamate <=> ADP + Orthophosphate + gamma-Glutamyltyramine (R10902, EC 6.3.4.24). Catalysed by tyramine---L-glutamate ligase: MSZNOR_2912.
(6) [5-(Aminomethyl)furan-3-yl]methyl diphosphate + gamma-Glutamyltyramine <=> (4-{4-[2-(gamma-L-Glutamylamino)ethyl]phenoxymethyl}furan-2-yl)methanamine. [5-(Aminomethyl)furan-3-yl]methyl diphosphate + gamma-Glutamyltyramine <=> (4-{4-[2-(gamma-L-Glutamylamino)ethyl]phenoxymethyl}furan-2-yl)methanamine + Diphosphate (R11040, EC 2.5.1.131). Catalysed by (4-(4-[2-(gamma-L-glutamylamino)ethyl]phenoxymethyl)furan-2-yl)methanamine synthase: MSZNOR_2911.

## Tyrosine biosynthesis, chorismate => HPP => tyrosine (module M00025, partly present)
(1) Chorismate <=> Prephenate (R01715, EC 5.4.99.5). Catalysed by chorismate mutase / prephenate dehydratase: pheA (MSZNOR_3536).
(2) Prephenate <=> 3-(4-Hydroxyphenyl)pyruvate. Prephenate + NAD+ <=> 3-(4-Hydroxyphenyl)pyruvate + CO2 + NADH + H+ (R01728, EC 1.3.1.12). Catalysed by prephenate dehydrogenase: MSZNOR_3538.
(3) 3-(4-Hydroxyphenyl)pyruvate <=> L-Tyrosine. Reaction R00734 (aatA, MSZNOR_1273, hisC), as in step 1 of module M00044.

## C10-C20 isoprenoid biosynthesis, bacteria (module M00364, partly present)
(1) Dimethylallyl diphosphate + Isopentenyl diphosphate <=> Geranyl diphosphate. Dimethylallyl diphosphate + Isopentenyl diphosphate <=> Diphosphate + Geranyl diphosphate (R01658, EC 2.5.1.1). Catalysed by geranylgeranyl diphosphate synthase, type I: MSZNOR_2086; geranylgeranyl diphosphate synthase, type II: ispA (MSZNOR_4589).
(2) Geranyl diphosphate + Isopentenyl diphosphate <=> trans,trans-Farnesyl diphosphate. Geranyl diphosphate + Isopentenyl diphosphate <=> Diphosphate + trans,trans-Farnesyl diphosphate (R02003, EC 2.5.1.10). Catalysed by geranylgeranyl diphosphate synthase, type I: MSZNOR_2086; geranylgeranyl diphosphate synthase, type II: ispA.
(3) trans,trans-Farnesyl diphosphate + Isopentenyl diphosphate <=> Geranylgeranyl diphosphate. trans,trans-Farnesyl diphosphate + Isopentenyl diphosphate <=> Diphosphate + Geranylgeranyl diphosphate (R02061, EC 2.5.1.29). Catalysed by geranylgeranyl diphosphate synthase, type I: MSZNOR_2086; geranylgeranyl diphosphate synthase, type II: ispA.

## Isoleucine biosynthesis, pyruvate => 2-oxobutanoate (module M00535, partly present)
(1) Pyruvate <=> (R)-2-Methylmalate. Reaction R07399. No gene is listed for this step.
(2) (R)-2-Methylmalate <=> 2-Methylmaleate. (R)-2-Methylmalate <=> 2-Methylmaleate + H2O (R03896, EC 4.2.1.35). Catalysed by 3-isopropylmalate/(R)-2-methylmalate dehydratase large subunit: leuC; 3-isopropylmalate/(R)-2-methylmalate dehydratase small subunit: leuD.
(3) 2-Methylmaleate <=> D-erythro-3-Methylmalate. 2-Methylmaleate + H2O <=> D-erythro-3-Methylmalate (R03898, EC 4.2.1.35). Catalysed by 3-isopropylmalate/(R)-2-methylmalate dehydratase large subunit: leuC; 3-isopropylmalate/(R)-2-methylmalate dehydratase small subunit: leuD.
(4) D-erythro-3-Methylmalate <=> 2-Oxobutanoate. 2-Oxobutanoate + CO2 + NADH + H+ <=> D-erythro-3-Methylmalate + NAD+ (R00994, EC 1.1.1.85). Catalysed by 3-isopropylmalate dehydrogenase: leuB.

## Guanine ribonucleotide degradation, GMP => Urate (module M00959, partly present)
(1) GMP <=> Guanosine. GMP + H2O <=> Guanosine + Orthophosphate (R01227, EC 3.1.3.5, 3.1.3.-). Catalysed by 5'-nucleotidase: MSZNOR_5014; 5'/3'-nucleotidase: umpG; GMP/IMP 5'-nucleotidase: yrfG.
(2) Guanosine <=> Guanine. Guanosine + Orthophosphate <=> Guanine + alpha-D-Ribose 1-phosphate (R02147, EC 2.4.2.1). Catalysed by purine-nucleoside/S-methyl-5'-thioadenosine phosphorylase / adenosine deaminase: pgeF.
(3) Guanine <=> Xanthine. Guanine + H2O <=> Xanthine + Ammonia (R01676, EC 3.5.4.3). Catalysed by guanine deaminase: guaD (MSZNOR_3384).
(4) Xanthine <=> Urate. Reaction R02103 or R02107. No gene is listed for this step.

## Thiamine salvage pathway, HMP/HET => TMP (module M00899, partly present)
(1) 5-(2-Hydroxyethyl)-4-methylthiazole <=> 4-Methyl-5-(2-phosphooxyethyl)thiazole. Reaction R04448. No gene is listed for this step.
(2) New starting compound: 4-Amino-5-hydroxymethyl-2-methylpyrimidine <=> 4-Amino-2-methyl-5-(phosphooxymethyl)pyrimidine. ATP + 4-Amino-5-hydroxymethyl-2-methylpyrimidine <=> ADP + 4-Amino-2-methyl-5-(phosphooxymethyl)pyrimidine (R03471, EC 2.7.1.49). Catalysed by hydroxymethylpyrimidine/phosphomethylpyrimidine kinase: MSZNOR_2417.
(3) 4-Amino-2-methyl-5-(phosphooxymethyl)pyrimidine <=> 4-Amino-5-hydroxymethyl-2-methylpyrimidine diphosphate. Reaction R04509 (MSZNOR_2417), as in step 7 of module M00895.
(4) 4-Amino-5-hydroxymethyl-2-methylpyrimidine diphosphate + 4-Methyl-5-(2-phosphooxyethyl)thiazole <=> Thiamin monophosphate. 4-Amino-5-hydroxymethyl-2-methylpyrimidine diphosphate + 4-Methyl-5-(2-phosphooxyethyl)thiazole <=> Diphosphate + Thiamin monophosphate (R03223, EC 2.5.1.3). Catalysed by thiamine-phosphate pyrophosphorylase: thiE.

## UDP-MurNAc biosynthesis, anhMurNAc => UDP-MurNAc (module M00996, partly present)
(1) 1,6-Anhydro-N-acetyl-beta-muramate <=> N-Acetylmuramic acid 6-phosphate. Reaction R12755. No gene is listed for this step.
(2) N-Acetylmuramic acid 6-phosphate <=> N-Acetylmuramate. N-Acetylmuramic acid 6-phosphate + H2O <=> N-Acetylmuramate + Orthophosphate (R11785, EC 3.1.3.105). Catalysed by N-acetyl-D-muramate 6-phosphate phosphatase: gph (MSZNOR_4921).
(3) N-Acetylmuramate <=> N-Acetylmuramic acid alpha-1-phosphate. N-Acetylmuramate + ATP <=> N-Acetylmuramic acid alpha-1-phosphate + ADP (R11024, EC 2.7.1.221). Catalysed by N-acetylmuramate 1-kinase: amgK (MSZNOR_3411).
(4) N-Acetylmuramic acid alpha-1-phosphate <=> UDP-N-acetylmuramate. N-Acetylmuramic acid alpha-1-phosphate + UTP <=> UDP-N-acetylmuramate + Diphosphate (R11025, EC 2.7.7.99). Catalysed by N-acetyl-alpha-D-muramate 1-phosphate uridylyltransferase: murU (MSZNOR_3412).

## Serine biosynthesis, glycerate-3P => serine (module M00020, partly present)
(1) 3-Phospho-D-glycerate <=> 3-Phosphonooxypyruvate. 3-Phospho-D-glycerate + NAD+ <=> 3-Phosphonooxypyruvate + NADH + H+ (R01513, EC 1.1.1.95). Catalysed by D-3-phosphoglycerate dehydrogenase / 2-oxoglutarate reductase: MSZNOR_3535.
(2) 3-Phosphonooxypyruvate <=> O-Phospho-L-serine. O-Phospho-L-serine + 2-Oxoglutarate <=> 3-Phosphonooxypyruvate + L-Glutamate (R04173, EC 2.6.1.52). Catalysed by phosphoserine aminotransferase: serC.
(3) O-Phospho-L-serine <=> L-Serine. Reaction R00582. No gene is listed for this step.

## Glycogen degradation, glycogen => glucose-6P (module M00855, partly present)
(1) Starch <=> D-Glucose 1-phosphate. Starch + Orthophosphate <=> Amylose + D-Glucose 1-phosphate (R02111, EC 2.4.1.1). Catalysed by glycogen phosphorylase: glgP (MSZNOR_0486), glgP (MSZNOR_4257); 4-alpha-glucanotransferase: malQ (MSZNOR_0193), MSZNOR_3778; 4-alpha-glucanotransferase: MSZNOR_1850.
(2) D-Glucose 1-phosphate <=> D-Glucose 6-phosphate (R08639, EC 5.4.2.2). Catalysed by phosphoglucomutase: pgm.

## GDP-DDmanHep biosynthesis, sedoheptulose-7P => GDP-DDmanHep (module M01028, partly present)
(1) Sedoheptulose 7-phosphate <=> D-glycero-alpha-D-manno-Heptose 7-phosphate (R09769, EC 5.3.1.28). Catalysed by D-sedoheptulose 7-phosphate isomerase: diaA, gmhA.
(2) D-glycero-alpha-D-manno-Heptose 7-phosphate <=> D-glycero-alpha-D-manno-Heptose 1,7-bisphosphate. Reaction R09770. No gene is listed for this step.
(3) D-glycero-alpha-D-manno-Heptose 1,7-bisphosphate <=> D-glycero-alpha-D-manno-Heptose 1-phosphate. D-glycero-alpha-D-manno-Heptose 1,7-bisphosphate + H2O <=> D-glycero-alpha-D-manno-Heptose 1-phosphate + Orthophosphate (R09771, EC 3.1.3.83). Catalysed by D-glycero-D-manno-heptose 1,7-bisphosphate phosphatase: MSZNOR_1848.
(4) D-glycero-alpha-D-manno-Heptose 1-phosphate <=> GDP-D-glycero-alpha-D-manno-heptose. Reaction R09772. No gene is listed for this step.

## UDP-GalNAcA biosynthesis, UDP-GlcNAc => UDP-GalNAcA (module M01036, partly present)
(1) UDP-N-acetyl-alpha-D-glucosamine <=> UDP-N-acetyl-2-amino-2-deoxy-D-glucuronate. UDP-N-acetyl-alpha-D-glucosamine + 2 NAD+ + H2O <=> UDP-N-acetyl-2-amino-2-deoxy-D-glucuronate + 2 NADH + 2 H+ (R00421, EC 1.1.1.136). Catalysed by UDP-N-acetyl-D-glucosamine/UDP-N-acetyl-D-galactosamine dehydrogenase: vipA (MSZNOR_4093).
(2) UDP-N-acetyl-2-amino-2-deoxy-D-glucuronate <=> UDP-N-acetyl-D-galactosaminuronic acid. Reaction R08706. No gene is listed for this step.
(3) From the substrate of step 1: UDP-N-acetyl-alpha-D-glucosamine <=> UDP-N-acetyl-D-galactosamine. Reaction R00418. No gene is listed for this step.
(4) UDP-N-acetyl-D-galactosamine <=> UDP-N-acetyl-D-galactosaminuronic acid. UDP-N-acetyl-D-galactosamine + 2 NAD+ + H2O <=> UDP-N-acetyl-D-galactosaminuronic acid + 2 NADH + 2 H+ (R06894, EC 1.1.1.-). Catalysed by UDP-N-acetyl-D-glucosamine/UDP-N-acetyl-D-galactosamine dehydrogenase: vipA.

## Further reactions
- (S)-3-Hydroxyhexadecanoyl-CoA <=> 3-Oxopalmitoyl-CoA. (S)-3-Hydroxyhexadecanoyl-CoA + NAD+ <=> 3-Oxopalmitoyl-CoA + NADH + H+ (R04737, EC 1.1.1.35). Catalysed by 3-hydroxyacyl-CoA dehydrogenase: MSZNOR_3456.
